One subsystem of output_orthofinder_from_IAI1 (PaulineGHG/aucomana), a genome-scale metabolic model of an organism or community that the file does not name: 3 reactions and 4 genes.

- D-ribulose 5-phosphate ⇌ D-xylulose 5-phosphate in the cytosol. D-ribulose-5-phosphate 3-epimerase, encoded by LF82_1920.
- D-sedoheptulose 7-phosphate + D-glyceraldehyde 3-phosphate ⇌ D-ribose 5-phosphate + D-xylulose 5-phosphate in the cytosol. transketolase 2, thiamin-binding, encoded by (LF82_586 and LF82_2271) or (LF82_2270).
- D-erythrose 4-phosphate + D-xylulose 5-phosphate ⇌ β-D-fructofuranose 6-phosphate + D-glyceraldehyde 3-phosphate in the cytosol. transketolase 2, thiamin-binding, encoded by (LF82_586 and LF82_2271) or (LF82_2270).

Genes: LF82_586, LF82_2271, LF82_2270, LF82_1920

Subsystem: pentose phosphate pathway (partial)